Pantoea.dispersa_22_model (LanCong07/maize): Arginine and proline metabolism
Organism: Pantoea dispersa
5 reactions and 3 genes.
The model file names no subsystems; reactions are grouped by the subsystem or pathway that their identifiers have in BiGG, VMH, KEGG or MetaCyc, so a group may be only a fragment of its pathway.

1. Aminopeptidase (pro-gly)
   H2O + L-Prolinylglycine => Glycine + L-Proline  (cytosol)
   Genes: bin3_SPAdes_re_assembly_contigs_fa_29
   Rhea 28799, 28800; MetaNetX MNXR95829

2. Proline dehydrogenase, EC 1.5.-.-, 1.5.99.8
   Flavin adenine dinucleotide oxidized + L-Proline => 1-Pyrroline-5-carboxylate + Flavin adenine dinucleotide reduced + H+  (cytosol)
   Genes: bin3_SPAdes_re_assembly_contigs_fa_26
   Rhea 26124, 26125; KEGG R10507; MetaNetX MNXR103187

3. 1-pyrroline-5-carboxylate dehydrogenase, EC 1.2.1.88, 1.5.1.12
   1-Pyrroline-5-carboxylate + 2 H2O + Nicotinamide adenine dinucleotide => L-Glutamate + H+ + Nicotinamide adenine dinucleotide - reduced  (cytosol)
   Genes: bin3_SPAdes_re_assembly_contigs_fa_26
   Rhea 16417, 16418; KEGG R00707; MetaNetX MNXR102301

4. Proline dehydrogenase (q8)
   L-Proline + Ubiquinone-8 => 1-Pyrroline-5-carboxylate + H+ + Ubiquinol-8  (cytosol)
   Genes: bin3_SPAdes_re_assembly_contigs_fa_26

5. Carbamoyl-phosphate synthase (glutamine-hydrolysing), EC 6.3.5.5
   2 ATP + L-Glutamine + H2O + Bicarbonate => 2 ADP + Carbamoyl phosphate + L-Glutamate + 2 H+ + Phosphate  (cytosol)
   Genes: bin3_SPAdes_re_assembly_contigs_fa_27
   Rhea 18633, 18634; KEGG R00575; MetaNetX MNXR96485